combined_model (LewisLabUCSD/celegans_reconciliation): fatty acid biosynthesis initiation
Organism: an organism or community that the file does not name
4 reactions and 2 genes.

1. Acetyl-CoA carboxylase, EC 6.4.1.2
   Bicarbonate + ATP + Acetyl-CoA -> Phosphate + 2 H+ + ADP + Malonyl-CoA  (cytosol)
   Genes: pod-2
   Note: proteins: MONOMER909-3930

2. [Acyl-carrier protein] S-malonyltransferase, EC 2.3.1.39
   H+ + Malonyl-CoA + holo-[acp] -> CoA + malonyl-[acp]  (cytosol)
   Genes: fasn-1
   Note: proteins: F32H2.5

3. acetoacetyl-[acyl-carrier protein] synthase, EC 2.3.1.41
   acetyl-[acp] + malonyl-[acp] -> CO2 + acetoacetyl-[acp] + holo-[acp]  (cytosol)
   Genes: fasn-1
   Note: proteins: F32H2.5

4. [Acyl-carrier protein] S-acetyltransferase, EC 2.3.1.38
   Acetyl-CoA + holo-[acp] -> CoA + acetyl-[acp]  (cytosol)
   Genes: fasn-1
   Note: proteins: F32H2.5